Alanine and aspartate metabolism in Escherichia coli APEC O78
Subsystem of AGORA2 Escherichia coli APEC O78, a genome-scale metabolic model of Escherichia coli APEC O78, version 2.01. It holds 12 reactions and 17 genes.

1. Alanine Racemase, EC 5.1.1.1
   L-alanine <=> D-alanine  (cytosol)
   Genes: 1274814.3.238.peg or 1274814.3.2018.peg

2. D-alanine--D-alanine ligase (EC 6.3.2.4)
   2 D-alanine + ATP => ADP + D-Alanyl-D-alanine + proton + hydrogenphosphate  (cytosol)

3. D-Amino acid dehydrogenase, EC 1.4.99.1
   D-alanine + Flavin adenine dinucleotide oxidized + Water => Flavin adenine dinucleotide reduced + Ammonium + Pyruvate  (cytosol)
   Genes: WP_001266908.1 or APECO78_RS10235

4. N-Acetyl-L-Aspartate Amidohydrolase, EC 3.5.1.15
   N-acetyl-L-aspartate(2-) + Water => Acetate + L-aspartate  (cytosol)
   Genes: APECO78_RS13165

5. Argininosuccinate Synthase, EC 6.3.4.5
   L-aspartate + ATP + L-citrulline => AMP + N(omega)-(L-Arginino)succinate + proton + Diphosphate  (cytosol)
   Genes: 1274814.3.4034_23.peg

6. Argininosuccinate Lyase, EC 4.3.2.1
   N(omega)-(L-Arginino)succinate <=> L-arginine + Fumarate  (cytosol)
   Genes: 1274814.3.116_26.peg or 1274814.3.1977_25.peg

7. Asparagine Synthase (Glutamine-Hydrolysing), EC 6.3.5.4
   L-aspartate + ATP + L-glutamine + Water => AMP + L-asparagine + L-glutamate + proton + Diphosphate  (cytosol)
   Genes: 1274814.3.1416_11.peg

8. L Aspartate ammonia ligase ADP forming
   L-aspartate + ATP + Ammonium <=> ADP + L-asparagine + proton + hydrogenphosphate  (cytosol)
   Genes: APECO78_RS19500

9. L-Asparagine Amidohydrolase / Cyanoamino Acid Metabolism / Nitrogen Metabolism Ec:3.5.1.1 Ec:3.5.1.38
   L-asparagine + Water => L-aspartate + Ammonium  (cytosol)
   Genes: 1274814.3.2594_16.peg or 1274814.3.3789_15.peg

10. asparagine synthetase, EC 6.3.1.1
   L-aspartate + ATP + Ammonium => AMP + L-asparagine + proton + Diphosphate  (cytosol)
   Genes: 1274814.3.4628.peg

11. L-aspartase, EC 4.3.1.1
   L-aspartate => Fumarate + Ammonium  (cytosol)
   Genes: APECO78_RS01700 or WP_000069437.1

12. Aspartate Transaminase, EC 2.6.1.1
   2-Oxoglutarate + L-aspartate <=> L-glutamate + Oxaloacetate  (cytosol)
   Genes: 1274814.3.1764.peg or 1274814.3.577.peg